E. coli iJR904 (bioasp/meneco-pp): Oxidative Phosphorylation
Organism: an organism or community that the file does not name
26 reactions.
The model file names no subsystems; reactions are grouped by the subsystem or pathway that their identifiers have in BiGG, VMH, KEGG or MetaCyc, so a group may be only a fragment of its pathway.

1. ATP synthase (four protons for one ATP) (ATPS4r), EC 3.6.3.14
   ADP C10H12N5O10P2 [cytosol] + 4 H+ [extraorganism] + Phosphate [cytosol] <-> ATP C10H12N5O13P3 [cytosol] + 3 H+ [cytosol] + H2O [cytosol]

2. Gamma-butyrobetainyl-CoA: carnitine CoA transferase (CRNBTCT), EC 2.8.3.21
   Gamma-butyrobetainyl-CoA + L-Carnitine <-> Gamma-butyrobetaine + L-Carnitinyl-CoA  (cytosol)

3. Crotonobetainyl-CoA: carnitine CoA transferase (CRNCBCT), EC 2.8.3.21
   L-Carnitine + Crotonobetainyl-CoA <-> Crotonobetaine + L-Carnitinyl-CoA  (cytosol)

4. Carnityl-CoA dehydratse (CRNCDH), EC 4.2.1.149
   L-Carnitinyl-CoA <-> H2O + Crotonobetainyl-CoA  (cytosol)

5. Cytochrome oxidase bd (ubiquinol-8: 2 protons) (CYTBD)
   2 H+ [cytosol] + 0.5 O2 [cytosol] + Ubiquinol-8 [cytosol] -> 2 H+ [extraorganism] + H2O [cytosol] + Ubiquinone-8 [cytosol]

6. Formate dehydrogenase (quinone-8: 2 protons) (FDH2), EC 1.2.2.1
   Formate [cytosol] + 3 H+ [cytosol] + Ubiquinone-8 [cytosol] -> CO2 [cytosol] + 2 H+ [extraorganism] + Ubiquinol-8 [cytosol]

7. Glycerol-3-phosphate dehydrogenase (ubiquinone-8) (G3PD5)
   Glycerol 3-phosphate + Ubiquinone-8 -> Dihydroxyacetone phosphate + Ubiquinol-8  (cytosol)

8. Glucose dehydrogenase (ubiquinone-8 as acceptor) (GLCDe)
   glc-D [extraorganism] + H2O [extraorganism] + Ubiquinone-8 [cytosol] -> H+ [extraorganism] + D-Gluconate [extraorganism] + Ubiquinol-8 [cytosol]

9. Hydrogenase (ubiquinone-8: 2 protons) (HYD1)
   Hydrogen [cytosol] + 2 H+ [cytosol] + Ubiquinone-8 [cytosol] -> 2 H+ [extraorganism] + Ubiquinol-8 [cytosol]

10. D-lactate dehydrogenase (LDH_D2)
   lac-D + Ubiquinone-8 -> Pyruvate + Ubiquinol-8  (cytosol)

11. Pyruvate oxidase (POX)
   H2O + Pyruvate + Ubiquinone-8 -> CO2 + Acetate + Ubiquinol-8  (cytosol)

12. NAD transhydrogenase (NADTRHD), EC 1.6.1.1, 1.6.1.2, 1.6.1.3
   NAD+ + NADPH -> NADP+ + NADH  (cytosol)

13. Nitrate reductase (Ubiquinol-8) (NO3R1)
   2 H+ [cytosol] + Nitrate [cytosol] + Ubiquinol-8 [cytosol] -> Nitrite [cytosol] + 2 H+ [extraorganism] + H2O [cytosol] + Ubiquinone-8 [cytosol]

14. Nitrite Reductase (NADH) (NTRIR2x), EC 1.7.1.15, 1.7.1.4
   5 H+ + 3 NADH + Nitrite -> 2 H2O + Ammonium + 3 NAD+  (cytosol)

15. Succinate dehyrdogenase (SUCD4)
   FADH2 + Ubiquinone-8 <-> FAD + Ubiquinol-8  (cytosol)

16. Thioredoxin reductase (NADPH) (TRDR), EC 1.6.4.5, 1.8.1.9
   H+ + NADPH + Oxidized thioredoxin -> NADP+ + Reduced thioredoxin  (cytosol)

17. Dimethyl sulfoxide reductase (Menaquinol 8) (DMSOR1)
   Dimethyl sulfoxide + Menaquinol 8 -> Dimethyl sulfide + Menaquinone 8 + H2O  (cytosol)

18. Formate Dehydrogenase (menaquinone-8: 2 protons) (FDH3), EC 1.2.2.1
   Formate [cytosol] + 3 H+ [cytosol] + Menaquinone 8 [cytosol] -> CO2 [cytosol] + 2 H+ [extraorganism] + Menaquinol 8 [cytosol]

19. Dimethyl sulfoxide reductase (Menaquinol 8) (DMSOR1e)
   Dimethyl sulfoxide [extraorganism] + Menaquinol 8 [cytosol] -> Menaquinone 8 [cytosol] + Dimethyl sulfide [extraorganism] + H2O [extraorganism]

20. NADH dehydrogenase (menaquinone-8 & 0 protons) (NADH10)
   H+ + Menaquinone 8 + NADH -> Menaquinol 8 + NAD+  (cytosol)

21. Trimethylamine N-oxide reductase (menaquinol 8) (TMAOR1)
   H+ + Menaquinol 8 + Trimethylamine N-oxide -> Menaquinone 8 + H2O + Trimethylamine  (cytosol)

22. NADH dehydrogenase (menaquinone-8 & 2 protons) (NADH7), EC 1.6.5.3
   3 H+ [cytosol] + Menaquinone 8 [cytosol] + NADH [cytosol] -> 2 H+ [extraorganism] + Menaquinol 8 [cytosol] + NAD+ [cytosol]

23. Glycerol-3-phosphate dehydrogenase (demethylmenaquinone-8) (G3PD7), EC 1.1.99.5
   2-Demethylmenaquinone 8 + Glycerol 3-phosphate -> 2-Demethylmenaquinol 8 + Dihydroxyacetone phosphate  (cytosol)

24. Trimethylamine N-oxide reductase (demethylmenaquinol 8) (TMAOR2)
   2-Demethylmenaquinol 8 + H+ + Trimethylamine N-oxide -> H2O + Trimethylamine + 2-Demethylmenaquinone 8  (cytosol)

25. NADH dehydrogenase (demethylmenaquinone-8 & 2.8 protons) (NADH8), EC 1.6.5.3
   2-Demethylmenaquinone 8 [cytosol] + 3.8 H+ [cytosol] + NADH [cytosol] -> 2-Demethylmenaquinol 8 [cytosol] + 2.8 H+ [extraorganism] + NAD+ [cytosol]

26. NADH dehydrogenase (demethylmenaquinone-8 & 0 protons) (NADH9)
   2-Demethylmenaquinone 8 + H+ + NADH -> 2-Demethylmenaquinol 8 + NAD+  (cytosol)